PHAs Metabolism in an organism or community that the file does not name
Subsystem of SRR9205709.asm1 (Gibbons-Lab/2021_microbiome_course_data), a genome-scale metabolic model of an organism or community that the file does not name. It holds 95 reactions and 3 genes.
The model file names no subsystems; reactions are grouped by the subsystem or pathway that their identifiers have in BiGG, VMH, KEGG or MetaCyc, so a group may be only a fragment of its pathway.

1. 3 Hydroxyacyl ACPCoA Transacylase
   (R)-3-Hydroxyoctanoyl-[acyl-carrier protein] + CoA <-> Acyl carrier protein + (R)-Hydroxyoctanoyl-CoA  (cytosol)

2. 3 hydroxyacyl Coa dehydratase   3R  3 hydroxyoctanoyl CoA
   (R)-Hydroxyoctanoyl-CoA <-> H2O + Trans-Oct-2-enoyl-CoA  (cytosol)
   Genes: k141_40_46

3. R hydroxy acyl CoA thioesterase  C80
   (R)-Hydroxyoctanoyl-CoA + H2O -> 3 hydroxyoctanoic acid + CoA + H+  (cytosol)

4. R 3 Hydroxyacid Acyl CoA Synthetase  C80
   3 hydroxyoctanoic acid + ATP + CoA -> (R)-Hydroxyoctanoyl-CoA + AMP + Diphosphate  (cytosol)
   Genes: k141_4_421

5. 3R  3 Hydroxyacyl CoANADP oxidoreductase, EC 1.1.1.36
   3-Oxooctanoyl-CoA + H+ + NADPH <-> (R)-Hydroxyoctanoyl-CoA + NADP+  (cytosol)
   Genes: k141_57_198

6. R 3 Hydroxyacid Acyl CoA Synthetase  C40
   ATP + (R)-3-Hydroxybutanoate + CoA -> (R)-3-Hydroxybutyryl-CoA + AMP + Diphosphate  (cytosol)
   Genes: k141_4_421

7. 3R  3 Hydroxyacyl CoANADP oxidoreductase, EC 1.1.1.36
   3-Oxodecanoyl-CoA + H+ + NADPH <-> (R)-Hydroxydecanoyl-CoA + NADP+  (cytosol)
   Genes: k141_57_198

8. 3 hydroxyacyl Coa dehydratase   3R  3 hydroxydecanoyl CoA
   (R)-Hydroxydecanoyl-CoA <-> Trans-Dec-2-enoyl-CoA + H2O  (cytosol)
   Genes: k141_40_46

9. R hydroxy acyl CoA thioesterase  C100
   (R)-Hydroxydecanoyl-CoA + H2O -> 3 hydroxydecanoic acid + CoA + H+  (cytosol)

10. R 3 Hydroxyacid Acyl CoA Synthetase  C100
   3 hydroxydecanoic acid + ATP + CoA -> (R)-Hydroxydecanoyl-CoA + AMP + Diphosphate  (cytosol)
   Genes: k141_4_421

11. 3R  3 Hydroxyacyl CoANADP oxidoreductase
   3 oxo 4Z decenoyl CoA + H+ + NADPH <-> 3 Hydroxy 4Z decenoyl CoA + NADP+  (cytosol)
   Genes: k141_57_198

12. 3 hydroxyacyl Coa dehydratase   R  3 hydroxy  4Z  decenyl CoA
   3 Hydroxy 4Z decenoyl CoA <-> 2 trans 4 cis decadienoyl CoA + H2O  (cytosol)
   Genes: k141_40_46

13. R hydroxy phenyl acyl CoA thioesterase  C101
   3 Hydroxy 4Z decenoyl CoA + H2O -> 3 Hydroxy 4Z decenic acid + CoA + H+  (cytosol)

14. R 3 Hydroxyacid Acyl CoA Synthetase  C101
   3 Hydroxy 4Z decenic acid + ATP + CoA -> 3 Hydroxy 4Z decenoyl CoA + AMP + Diphosphate  (cytosol)
   Genes: k141_4_421

15. R  Hydroxyacyl CoANADP oxidoreductase
   3-Oxododecanoyl-CoA + H+ + NADPH <-> (R)-3-Hydroxydodecanoyl-CoA + NADP+  (cytosol)
   Genes: k141_57_198

16. 3 hydroxyacyl Coa dehydratase   3R  3 hydroxydodecanoyl CoA
   (R)-3-Hydroxydodecanoyl-CoA <-> Trans-Dodec-2-enoyl-CoA + H2O  (cytosol)
   Genes: k141_40_46

17. R hydroxy acyl CoA thioesterase  C120
   (R)-3-Hydroxydodecanoyl-CoA + H2O -> 3 Hydroxydodecanoic acid + CoA + H+  (cytosol)

18. R 3 Hydroxyacid Acyl CoA Synthetase  C120
   3 Hydroxydodecanoic acid + ATP + CoA -> (R)-3-Hydroxydodecanoyl-CoA + AMP + Diphosphate  (cytosol)
   Genes: k141_4_421

19. R  Hydroxyacyl CoANADP oxidoreductase
   3 oxo 5Z dodedecenyl CoA + H+ + NADPH <-> (R)-Hydroxydodecanoyl-5-en-CoA + NADP+  (cytosol)
   Genes: k141_57_198

20. 3 hydroxyacyl Coa dehydratase   3R  3 hydroxy  5Z  dodedecenyl CoA
   (R)-Hydroxydodecanoyl-5-en-CoA <-> Trans cis dodedeca 2 5 dienoyl CoA + H2O  (cytosol)
   Genes: k141_40_46

21. R hydroxy acyl CoA thioesterase  C121
   (R)-Hydroxydodecanoyl-5-en-CoA + H2O -> 3 Hydroxydodecanoic 5 en acid + CoA + H+  (cytosol)

22. R 3 Hydroxyacid Acyl CoA Synthetase  C121
   3 Hydroxydodecanoic 5 en acid + ATP + CoA -> (R)-Hydroxydodecanoyl-5-en-CoA + AMP + Diphosphate  (cytosol)
   Genes: k141_4_421

23. R  Hydroxyacyl CoANADP oxidoreductase
   3 oxo 6Z dodedecenyl CoA + H+ + NADPH <-> 3 hydroxy 6Z dodedecenyl CoA + NADP+  (cytosol)
   Genes: k141_57_198

24. 3 hydroxyacyl Coa dehydratase   R  3 hydroxy  6Z  dodedecenyl CoA
   3 hydroxy 6Z dodedecenyl CoA <-> Trans cis dodedec 2 6 dienoyl CoA + H2O  (cytosol)
   Genes: k141_40_46

25. R hydroxy acyl CoA thioesterase  C121d6
   3 hydroxy 6Z dodedecenyl CoA + H2O -> 3 Hydroxydodecanoic 6 en acid + CoA + H+  (cytosol)

26. R 3 Hydroxyacid Acyl CoA Synthetase  C121d6
   3 Hydroxydodecanoic 6 en acid + ATP + CoA -> 3 hydroxy 6Z dodedecenyl CoA + AMP + Diphosphate  (cytosol)
   Genes: k141_4_421

27. 3R  3 Hydroxyacyl CoANADP oxidoreductase, EC 1.1.1.36
   3-Oxotetradecanoyl-CoA + H+ + NADPH <-> (R)-3-hydroxytetradecanoyl-coa + NADP+  (cytosol)
   Genes: k141_57_198

28. 3 hydroxyacyl Coa dehydratase   3R  3 hydroxytetradecanoyl CoA
   (R)-3-hydroxytetradecanoyl-coa <-> H2O + Trans-Tetradec-2-enoyl-CoA  (cytosol)
   Genes: k141_40_46

29. R hydroxy acyl CoA thioesterase  C140
   (R)-3-hydroxytetradecanoyl-coa + H2O -> 3 Hydroxytetradecanoic acid + CoA + H+  (cytosol)

30. R 3 Hydroxyacid Acyl CoA Synthetase  C140
   3 Hydroxytetradecanoic acid + ATP + CoA -> (R)-3-hydroxytetradecanoyl-coa + AMP + Diphosphate  (cytosol)
   Genes: k141_4_421

31. R  Hydroxyacyl CoANADP oxidoreductase
   3 oxo 5Z tetradecenyl CoA + H+ + NADPH <-> 3 hydroxy 5Z tetradecenyl CoA + NADP+  (cytosol)
   Genes: k141_57_198

32. 3 hydroxyacyl Coa dehydratase   3R  3 hydroxy  5Z  tetradecenyl CoA
   3 hydroxy 5Z tetradecenyl CoA <-> H2O + Trans cis tetradeca 2 5 dienoyl CoA  (cytosol)
   Genes: k141_40_46

33. R hydroxy acyl CoA thioesterase  C141
   3 hydroxy 5Z tetradecenyl CoA + H2O -> 3 hydroxy 5Z tetradecenic acid + CoA + H+  (cytosol)

34. R 3 Hydroxyacid Acyl CoA Synthetase  C141
   3 hydroxy 5Z tetradecenic acid + ATP + CoA -> 3 hydroxy 5Z tetradecenyl CoA + AMP + Diphosphate  (cytosol)
   Genes: k141_4_421

35. R  Hydroxyacyl CoANADP oxidoreductase
   3 oxo 7Z tetradecenyl CoA + H+ + NADPH <-> (R)-3-hydroxy-cis-myristol-7-eoyl-CoA + NADP+  (cytosol)
   Genes: k141_57_198

36. 3 hydroxyacyl Coa dehydratase   3R  3 hydroxy  7Z  tetradecenyl CoA
   (R)-3-hydroxy-cis-myristol-7-eoyl-CoA <-> H2O + Trans cis tetradeca 2 7 dienoyl CoA  (cytosol)
   Genes: k141_40_46

37. R hydroxy acyl CoA thioesterase  C141
   (R)-3-hydroxy-cis-myristol-7-eoyl-CoA + H2O -> 3 hydroxy cis myristol 7 en + CoA + H+  (cytosol)

38. R 3 Hydroxyacid Acyl CoA Synthetase  C141
   3 hydroxy cis myristol 7 en + ATP + CoA -> (R)-3-hydroxy-cis-myristol-7-eoyl-CoA + AMP + Diphosphate  (cytosol)
   Genes: k141_4_421

39. R  Hydroxyacyl CoANADP oxidoreductase
   3 oxo 5Z 8Z tetradec dienyl CoA + H+ + NADPH <-> 3 hydroxy 5Z 8Z tetradecedienyl CoA + NADP+  (cytosol)
   Genes: k141_57_198

40. 3 hydroxyacyl Coa dehydratase   3R  3 hydroxy 5Z 8Z  tetradecedienyl CoA
   3 hydroxy 5Z 8Z tetradecedienyl CoA <-> H2O + Trans cis cis tetradec 2 5 8 trienoyl CoA  (cytosol)
   Genes: k141_40_46

41. R hydroxy acyl CoA thioesterase  C142
   3 hydroxy 5Z 8Z tetradecedienyl CoA + H2O -> 3 hydroxy 5Z 8Z tetradecedienic acid + CoA + H+  (cytosol)

42. R 3 Hydroxyacid Acyl CoA Synthetase  C142
   3 hydroxy 5Z 8Z tetradecedienic acid + ATP + CoA -> 3 hydroxy 5Z 8Z tetradecedienyl CoA + AMP + Diphosphate  (cytosol)
   Genes: k141_4_421

43. 3R  3 Hydroxyacyl CoANADP oxidoreductase, EC 1.1.1.36
   3-Oxohexanoyl-CoA + H+ + NADPH <-> (R)-Hydroxyhexanoyl-CoA + NADP+  (cytosol)
   Genes: k141_57_198

44. 3 hydroxyacyl Coa dehydratase   3R  3 hydroxyhexanoyl CoA
   (R)-Hydroxyhexanoyl-CoA <-> H2O + Trans-Hex-2-enoyl-CoA  (cytosol)
   Genes: k141_40_46

45. R hydroxy acyl CoA thioesterase  C60
   (R)-Hydroxyhexanoyl-CoA + H2O -> 3 hydroxyhexanoic acid + CoA + H+  (cytosol)

46. R 3 Hydroxyacid Acyl CoA Synthetase  C60
   3 hydroxyhexanoic acid + ATP + CoA -> (R)-Hydroxyhexanoyl-CoA + AMP + Diphosphate  (cytosol)
   Genes: k141_4_421

47. 3R  3 Hydroxyacyl CoANADP oxidoreductase
   3 oxoheptanoyl CoA + H+ + NADPH <-> 3 Hydroxyheptanoyl CoA + NADP+  (cytosol)
   Genes: k141_57_198

48. 3 hydroxyacyl Coa dehydratase   3R  3 hydroxyheptanoyl CoA
   3 Hydroxyheptanoyl CoA <-> H2O + Hep 2 enoyl CoA  (cytosol)
   Genes: k141_40_46

49. R hydroxy acyl CoA thioesterase  C70
   3 Hydroxyheptanoyl CoA + H2O -> 3 hydroxyheptanoic acid + CoA + H+  (cytosol)

50. R 3 Hydroxyacid Acyl CoA Synthetase  C70
   3 hydroxyheptanoic acid + ATP + CoA -> 3 Hydroxyheptanoyl CoA + AMP + Diphosphate  (cytosol)
   Genes: k141_4_421

51. 3R  3 Hydroxyacyl CoANADP oxidoreductase
   3 Oxononanoyl CoA + H+ + NADPH <-> 3 Hydroxynonanoyl CoA + NADP+  (cytosol)
   Genes: k141_57_198

52. 3 hydroxyacyl Coa dehydratase   3R  3 hydroxynonanoyl CoA
   3 Hydroxynonanoyl CoA <-> H2O + Nona 2 enoyl CoA  (cytosol)
   Genes: k141_40_46

53. R hydroxy acyl CoA thioesterase  C90
   3 Hydroxynonanoyl CoA + H2O -> 3 hydroxynonanoic acid + CoA + H+  (cytosol)

54. R 3 Hydroxyacid Acyl CoA Synthetase  C90
   3 hydroxynonanoic acid + ATP + CoA -> 3 Hydroxynonanoyl CoA + AMP + Diphosphate  (cytosol)
   Genes: k141_4_421

55. R  Hydroxyacyl CoANADP oxidoreductase
   3 Oxophenyldecanoyl CoA + H+ + NADPH <-> 3 Hydroxyphenyldecanoyl CoA + NADP+  (cytosol)
   Genes: k141_57_198

56. 3 hydroxyacyl Coa dehydratase   3R  3 hydroxyphenyldecanoyl CoA
   3 Hydroxyphenyldecanoyl CoA <-> H2O + Phenyl deca 2 enoyl CoA  (cytosol)
   Genes: k141_40_46

57. R hydroxy phenyl acyl CoA thioesterase  Phenyl C100
   3 Hydroxyphenyldecanoyl CoA + H2O -> 3 Hydroxy 10 phenyldecanoic acid + CoA + H+  (cytosol)

58. R 3 Hydroxyacid Acyl CoA Synthetase  Phenyl C100
   3 Hydroxy 10 phenyldecanoic acid + ATP + CoA -> 3 Hydroxyphenyldecanoyl CoA + AMP + Diphosphate  (cytosol)
   Genes: k141_4_421

59. R  Hydroxyacyl CoANADP oxidoreductase
   3 Oxophenylbutanoyl CoA + H+ + NADPH <-> 3 Hydroxyphenylbutanoyl CoA + NADP+  (cytosol)
   Genes: k141_57_198

60. 3 hydroxyacyl Coa dehydratase   3R  3 hydroxyphenylbutanoyl CoA
   3 Hydroxyphenylbutanoyl CoA <-> H2O + 4 Phenyl but 2 enoyl CoA  (cytosol)
   Genes: k141_40_46

61. R hydroxy phenyl acyl CoA thioesterase  Phenyl C40
   3 Hydroxyphenylbutanoyl CoA + H2O -> 3 Hydroxyphenylbutanoic acid + CoA + H+  (cytosol)

62. R 3 Hydroxyacid Acyl CoA Synthetase  Phenyl C40
   3 Hydroxyphenylbutanoic acid + ATP + CoA -> 3 Hydroxyphenylbutanoyl CoA + AMP + Diphosphate  (cytosol)
   Genes: k141_4_421

63. R  Hydroxyacyl CoANADP oxidoreductase
   3 Oxophenylpentanoyl CoA + H+ + NADPH <-> 3 Hydroxyphenylpentanoyl CoA + NADP+  (cytosol)
   Genes: k141_57_198

64. 3 hydroxyacyl Coa dehydratase   3R  3 hydroxyphenylpentanoyl CoA
   3 Hydroxyphenylpentanoyl CoA <-> H2O + Phenyl pent 2 enoyl CoA  (cytosol)
   Genes: k141_40_46

65. R hydroxy phenyl acyl CoA thioesterase  Phenyl C50
   3 Hydroxyphenylpentanoyl CoA + H2O -> 3 Hydroxy 5 phenylpentanoic acic + CoA + H+  (cytosol)

66. R 3 Hydroxyacid Acyl CoA Synthetase  Phenyl C50
   3 Hydroxy 5 phenylpentanoic acic + ATP + CoA -> 3 Hydroxyphenylpentanoyl CoA + AMP + Diphosphate  (cytosol)
   Genes: k141_4_421

67. R  Hydroxyacyl CoANADP oxidoreductase
   3 Oxophenylhexanoyl CoA + H+ + NADPH <-> 3 Hydroxyphenylhexanoyl CoA + NADP+  (cytosol)
   Genes: k141_57_198

68. 3 hydroxyacyl Coa dehydratase   3R  3 hydroxyphenylhexanoyl CoA
   3 Hydroxyphenylhexanoyl CoA <-> H2O + Phenyl hexa 2 enoyl CoA  (cytosol)
   Genes: k141_40_46

69. R hydroxy phenyl acyl CoA thioesterase  Phenyl C60
   3 Hydroxyphenylhexanoyl CoA + H2O -> 3 Hydroxy 6 phenylhexanoic acid + CoA + H+  (cytosol)

70. R 3 Hydroxyacid Acyl CoA Synthetase  Phenyl C60
   3 Hydroxy 6 phenylhexanoic acid + ATP + CoA -> 3 Hydroxyphenylhexanoyl CoA + AMP + Diphosphate  (cytosol)
   Genes: k141_4_421

71. R  Hydroxyacyl CoANADP oxidoreductase
   3 Oxophenylheptanoyl CoA + H+ + NADPH <-> 3 Hydroxyphenylheptanoyl CoA + NADP+  (cytosol)
   Genes: k141_57_198

72. 3 hydroxyacyl Coa dehydratase   3R  3 hydroxyphenylheptanoyl CoA
   3 Hydroxyphenylheptanoyl CoA <-> H2O + Phenyl hepta 2 enoyl CoA  (cytosol)
   Genes: k141_40_46

73. R hydroxy phenyl acyl CoA thioesterase  Phenyl C70
   3 Hydroxyphenylheptanoyl CoA + H2O -> 3 Hydroxy 7 phenylheptanoic acid + CoA + H+  (cytosol)

74. R 3 Hydroxyacid Acyl CoA Synthetase  Phenyl C70
   3 Hydroxy 7 phenylheptanoic acid + ATP + CoA -> 3 Hydroxyphenylheptanoyl CoA + AMP + Diphosphate  (cytosol)
   Genes: k141_4_421

75. R  Hydroxyacyl CoANADP oxidoreductase
   3 Oxophenyloctanoyl CoA + H+ + NADPH <-> 3 Hydroxyphenyloctanoyl CoA + NADP+  (cytosol)
   Genes: k141_57_198

76. 3 hydroxyacyl Coa dehydratase   3R  3 hydroxyphenyloctanoyl CoA
   3 Hydroxyphenyloctanoyl CoA <-> H2O + Phenyl octa 2 enoyl CoA  (cytosol)
   Genes: k141_40_46

77. R hydroxy phenyl acyl CoA thioesterase  Phenyl C80
   3 Hydroxyphenyloctanoyl CoA + H2O -> 3 Hydroxy 8 phenyloctanoic acid + CoA + H+  (cytosol)

78. R 3 Hydroxyacid Acyl CoA Synthetase  Phenyl C80
   3 Hydroxy 8 phenyloctanoic acid + ATP + CoA -> 3 Hydroxyphenyloctanoyl CoA + AMP + Diphosphate  (cytosol)
   Genes: k141_4_421

79. R  Hydroxyacyl CoANADP oxidoreductase
   3 Oxophenylnonanoyl CoA + H+ + NADPH <-> 3 Hydroxyphenylnonanoyl CoA + NADP+  (cytosol)
   Genes: k141_57_198

80. 3 hydroxyacyl Coa dehydratase   3R  3 hydroxyphenylnonanoyl CoA
   3 Hydroxyphenylnonanoyl CoA <-> H2O + Phenyl nona 2 enoyl CoA  (cytosol)
   Genes: k141_40_46

81. R hydroxy phenyl acyl CoA thioesterase  Phenyl C90
   3 Hydroxyphenylnonanoyl CoA + H2O -> 3 Hydroxy 9 phenylnonanoic acid + CoA + H+  (cytosol)

82. R 3 Hydroxyacid Acyl CoA Synthetase  Phenyl C90
   3 Hydroxy 9 phenylnonanoic acid + ATP + CoA -> 3 Hydroxyphenylnonanoyl CoA + AMP + Diphosphate  (cytosol)
   Genes: k141_4_421

83. R  Hydroxyacyl CoANADP oxidoreductase
   3 Oxo 6 acetylthiohexanoyl CoA + H+ + NADPH <-> 3 Hydroxy 6 acetylthiohexanoyl CoA + NADP+  (cytosol)
   Genes: k141_57_198

84. 3 hydroxyacyl Coa dehydratase   3R  3 hydroxy 6 acetylthiohexanoyl CoA
   3 Hydroxy 6 acetylthiohexanoyl CoA <-> 6 acetylthiohex 2 enoyl CoA + H2O  (cytosol)
   Genes: k141_40_46

85. R hydroxy acetylthio acyl CoA thioesterase  Acetylthio C60
   3 Hydroxy 6 acetylthiohexanoyl CoA + H2O -> 3 Hydroxy 6acetylthiohexanoic acid + CoA + H+  (cytosol)

86. R 3 Hydroxyacid Acyl CoA Synthetase  Acetylthio C60
   3 Hydroxy 6acetylthiohexanoic acid + ATP + CoA -> 3 Hydroxy 6 acetylthiohexanoyl CoA + AMP + Diphosphate  (cytosol)
   Genes: k141_4_421

87. R 3 Hydroxyacid Acyl CoA Synthetase  C160
   3 Hydroxyhexadecanoic acid + ATP + CoA -> 3 Hydroxyhexadecanoyl CoA + AMP + Diphosphate  (cytosol)
   Genes: k141_4_421

88. 3 hydroxyacyl Coa dehydratase   3R  3 hydroxyhexadecanoyl CoA
   3 Hydroxyhexadecanoyl CoA <-> H2O + Trans-Hexadec-2-enoyl-CoA  (cytosol)
   Genes: k141_40_46

89. R hydroxy acyl CoA thioesterase  C160
   3 Hydroxyhexadecanoyl CoA + H2O -> 3 Hydroxyhexadecanoic acid + CoA + H+  (cytosol)

90. R 3 Hydroxyacid Acyl CoA Synthetase  C50
   3 Hydroxypentanoic acid + ATP + CoA -> 3 Hydroxpypentoyl CoA + AMP + Diphosphate  (cytosol)
   Genes: k141_4_421

91. 3 hydroxyacyl Coa dehydratase   3R  3 hydroxypentanoyl CoA
   3 Hydroxpypentoyl CoA <-> H2O + Pent-2-enoyl-CoA  (cytosol)
   Genes: k141_40_46

92. R hydroxy acyl CoA thioesterase  C50
   3 Hydroxpypentoyl CoA + H2O -> 3 Hydroxypentanoic acid + CoA + H+  (cytosol)

93. R 3 Hydroxyacid Acyl CoA Synthetase  Acetylthio C40
   3 Hydroxy 4 acetylthiobutanoic acid + ATP + CoA -> 3 Hydroxy 4 acetylthiobutanyl CoA + AMP + Diphosphate  (cytosol)
   Genes: k141_4_421

94. 3 hydroxyacyl Coa dehydratase   3R  3 hydroxy 4 acetylthiobutanoyl CoA
   3 Hydroxy 4 acetylthiobutanyl CoA <-> 4 acetylthiobut 2 enoyl CoA + H2O  (cytosol)
   Genes: k141_40_46

95. R hydroxy acetylthio acyl CoA thioesterase  Acetylthio C40
   3 Hydroxy 4 acetylthiobutanyl CoA + H2O -> 3 Hydroxy 4 acetylthiobutanoic acid + CoA + H+  (cytosol)